Pathway: Ether lipid metabolism - Shigella flexneri 301 (serotype 2a)
KEGG pathway sfl00565
Organism: Shigella flexneri 301 (serotype 2a) (Prokaryotes > Bacteria > Enterobacteria > Shigella)
Genes are placed on KEGG's reference pathway by orthology. The organism may not use every step.
Class: Metabolism > Lipid metabolism

[Reactions]
- O-1-Alk-1-enyl-2-acyl-sn-glycero-3-phosphoethanolamine => 1-(1-Alkenyl)-sn-glycero-3-phosphoethanolamine. O-1-Alk-1-enyl-2-acyl-sn-glycero-3-phosphoethanolamine + H2O <=> 1-(1-Alkenyl)-sn-glycero-3-phosphoethanolamine + Carboxylate (R07379, EC 3.1.1.4). Catalysed by phospholipase A1/A2: pldA (SF3899).
- 1-Radyl-2-acyl-sn-glycero-3-phosphocholine => 1-Organyl-2-lyso-sn-glycero-3-phosphocholine. 1-Radyl-2-acyl-sn-glycero-3-phosphocholine + H2O <=> 1-Organyl-2-lyso-sn-glycero-3-phosphocholine + Carboxylate (R07387, EC 3.1.1.4). Catalysed by phospholipase A1/A2: pldA.
